Pathway: Base excision repair - Streptomyces sp. Go-475
KEGG pathway stpg03410
Organism: Streptomyces sp. Go-475 (Prokaryotes > Bacteria > Actinomycetota > Streptomyces)
Derived from the reference map by orthology, which does not show that the pathway is active here.
Only part of this genome's gene assignments is listed here.
Class: Genetic Information Processing > Replication and repair

[Genes]
exoA (C1703_16115): exodeoxyribonuclease III [K01142; EC 3.1.11.2]
xthA (C1703_32655): exodeoxyribonuclease III [K01142; EC 3.1.11.2]
tag (C1703_25840): DNA-3-methyladenine glycosylase I [K01246; EC 3.2.2.20]
polA2 (C1703_09230): DNA polymerase I [K02335; EC 2.7.7.7]
mutY (C1703_22320): A/G-specific adenine glycosylase [K03575; EC 3.2.2.31]
ung1 (C1703_03725): uracil-DNA glycosylase [K03648; EC 3.2.2.27]
ung2 (C1703_05225): uracil-DNA glycosylase [K03648; EC 3.2.2.27]
fpg1 (C1703_28285): formamidopyrimidine-DNA glycosylase [K10563; EC 3.2.2.23, 4.2.99.18]
fpg2 (C1703_35190): formamidopyrimidine-DNA glycosylase [K10563; EC 3.2.2.23, 4.2.99.18]
pdg (C1703_21690): endonuclease III [K10773; EC 3.2.2.-, 4.2.99.18]
adaA2 (C1703_31475): AraC family transcriptional regulator, regulatory protein of adaptative response / DNA-3-methyladenine glycosylase II [K13529; EC 3.2.2.21]
alkA (C1703_32805): AraC family transcriptional regulator, regulatory protein of adaptative response / DNA-3-methyladenine glycosylase II [K13529; EC 3.2.2.21]
